Lactobacillus acetotolerans strain UBA4970 (Tjmoutinho/Lactobacillus): Atrazine degradation
Organism: Lactobacillus acetotolerans
4 reactions and 2 genes.
The model file names no subsystems; reactions are grouped by the subsystem or pathway that their identifiers have in BiGG, VMH, KEGG or MetaCyc, so a group may be only a fragment of its pathway.

1. rxn04779, EC 3.5.4.-
   H2O + H+ + Cyromazine ⇌ NH3 + N-Cyclopropylammeline  (cytosol)
   Genes: 1600_._13_._peg_._88

2. rxn04780, EC 3.5.4.-
   H2O + H+ + N-Cyclopropylammeline ⇌ NH3 + N-Cyclopropylammelide  (cytosol)
   Genes: 1600_._13_._peg_._88

3. rxn04781, EC 3.5.4.-
   H2O + H+ + N-Cyclopropylammelide ⇌ Cyanuric acid + Cyclopropylamine  (cytosol)
   Genes: 1600_._13_._peg_._88

4. biuret amidohydrolase, EC 3.5.1.84
   H2O + Biuret ⇌ NH3 + Allophanate  (cytosol)
   Genes: 1600_._13_._peg_._442

Genes: 1600_._13_._peg_._88, 1600_._13_._peg_._442